A KEGG organism pathway
Organism: Bacteroides thetaiotaomicron 7330 (Prokaryotes > Bacteria > Bacteroidota > Bacteroides)
The steps and any description are KEGG's general ones. This genome's genes are matched to them by orthology.

Reaction sequence 1:
(1) Phosphatidate => CDP-diacylglycerol. CTP + Phosphatidate <=> Diphosphate + CDP-diacylglycerol (R01799, EC 2.7.7.41). Catalysed by phosphatidate cytidylyltransferase: cdsA_1 (Btheta7330_03623), cdsA_2 (Btheta7330_04250).
(2) CDP-diacylglycerol => Phosphatidylserine. CDP-diacylglycerol + L-Serine <=> CMP + Phosphatidylserine (R01800, EC 2.7.8.8). Catalysed by CDP-diacylglycerol---serine O-phosphatidyltransferase: pgsA (Btheta7330_00810).
(3) Phosphatidylserine => Phosphatidylethanolamine. Phosphatidylserine <=> Phosphatidylethanolamine + CO2 (R02055, EC 4.1.1.65). Catalysed by phosphatidylserine decarboxylase: Btheta7330_00811.

Further reactions:
* sn-Glycero-3-phosphocholine => sn-Glycerol 3-phosphate + Choline. sn-Glycero-3-phosphocholine + H2O <=> Choline + sn-Glycerol 3-phosphate (R01030, EC 3.1.4.46). Catalysed by glycerophosphoryl diester phosphodiesterase: Btheta7330_01622, Btheta7330_02046, glpQ1_1 (Btheta7330_03168), glpQ1_2 (Btheta7330_03258), glpQ1_3 (Btheta7330_05137).
* sn-Glycerol 3-phosphate <=> Glycerone phosphate. sn-Glycerol 3-phosphate + NAD+ <=> Glycerone phosphate + NADH + H+ (R00842, EC 1.1.1.94). Catalysed by glycerol-3-phosphate dehydrogenase (NAD(P)+): gpsA (Btheta7330_00920).
* 1-Acyl-sn-glycerol 3-phosphate => Phosphatidate. Phosphatidate + CoA <=> 1-Acyl-sn-glycerol 3-phosphate + Acyl-CoA (R02241, EC 2.3.1.51). Catalysed by 1-acyl-sn-glycerol-3-phosphate acyltransferase: plsC (Btheta7330_03132).
* sn-Glycerol 3-phosphate <=> Glycerone phosphate. sn-Glycerol 3-phosphate + NADP+ <=> Glycerone phosphate + NADPH + H+ (R00844, EC 1.1.1.94). Catalysed by glycerol-3-phosphate dehydrogenase (NAD(P)+): gpsA.
* sn-Glycero-3-phosphoethanolamine => Ethanolamine + sn-Glycerol 3-phosphate. sn-Glycero-3-phosphoethanolamine + H2O <=> Ethanolamine + sn-Glycerol 3-phosphate (R01470, EC 3.1.4.46). Catalysed by glycerophosphoryl diester phosphodiesterase: Btheta7330_01622, Btheta7330_02046, glpQ1_1, glpQ1_2, glpQ1_3.
* Phosphatidylglycerophosphate => Phosphatidylglycerol. Phosphatidylglycerophosphate + H2O <=> Phosphatidylglycerol + Orthophosphate (R02029, EC 3.1.3.27). Catalysed by phosphatidylglycerophosphatase A: pgpA (Btheta7330_01689).
* Phosphatidylglycerol => Cardiolipin. 2 Phosphatidylglycerol <=> Cardiolipin + Glycerol (R07390, EC 2.7.8.-). Catalysed by cardiolipin synthase A/B: cls (Btheta7330_00999), clsA (Btheta7330_04279).

The pathway described above: Glycerophospholipid metabolism - Bacteroides thetaiotaomicron 7330
KEGG pathway btho00564
Class: Metabolism > Lipid metabolism

Modules complete in this genome:
* Phosphatidylethanolamine (PE) biosynthesis, PA => PS => PE (M00093)
